AGORA2 Escherichia coli B799: Fatty acid synthesis
Organism: Escherichia coli B799
133 reactions and 13 genes.

reaction | equation | compartment | EC | gene rule | PMID
EAR10M11x: 10-methyl-trans-undec-2-enoyl-ACPNAD+ oxidoreductase (A-specific) | 10-methyl-trans-undec-2-enoyl-ACP + H+ + NADH -> 10-methyl-undecanoyl-ACP + NAD+ | cytosol | 1.3.1.9 | ESTG_RS06415 | -
3OAS10M11: 10-methyl-undecanoyl-ACPmalonyl-[acyl-carrier-protein] C-acyltransferase (decarboxylating) | 10-methyl-undecanoyl-ACP + H+ + Malonyl-[acyl-carrier protein] -> 12-methyl-3-oxo-tridecanoyl-ACP + acyl carrier protein + CO2 | cytosol | 2.3.1.41 | ESTG_RS07585 and ESTG_RS07565 | -
3OAR12M13: 12-methyl-3-oxo-tridecanoyl-ACPNADP+ oxidoreductase | 12-methyl-3-oxo-tridecanoyl-ACP + H+ + NADPH <-> 12-methyl-3-hydroxy-tridecanoyl-ACP + NADP+ | cytosol | 1.1.1.100 | ESTG_RS05495 or ESTG_RS07575 | -
FAS140ACPrev: Fatty-acyl-ACP synthase (n-C14:0ACP), reversed | acyl carrier protein + CO2 + H2O + Myristoyl-ACP (n-C14:0ACP) + 2 NADP+ -> Dodecanoyl-ACP (n-C12:0ACP) + 3 H+ + Malonyl-[acyl-carrier protein] + 2 NADPH | cytosol | - | - | -
3OAS140: 3-oxoacyl-[acyl-carrier-protein] synthase (n-C14:0) | Dodecanoyl-ACP (n-C12:0ACP) + H+ + Malonyl-[acyl-carrier protein] -> 3-Oxotetradecanoyl-[acyl-carrier protein] + acyl carrier protein + CO2 | cytosol | 2.3.1.41 | (ESTG_RS07565 and ESTG_RS07585) or ESTG_RS21010 | -
3OAR140: 3-oxoacyl-[acyl-carrier-protein] reductase (n-C14:0) | 3-Oxotetradecanoyl-[acyl-carrier protein] + H+ + NADPH <-> (R)-3-Hydroxytetradecanoyl-[acyl-carrier protein] + NADP+ | cytosol | 1.1.1.100 | ESTG_RS07575 or ESTG_RS05495 | -
3HAD140: 3-hydroxyacyl-[acyl-carrier-protein] dehydratase (n-C14:0) | (R)-3-Hydroxytetradecanoyl-[acyl-carrier protein] -> H2O + trans-Tetradec-2-enoyl-[acyl-carrier protein] | cytosol | 4.2.1.59 | - | -
EAR140x: enoyl-[acyl-carrier-protein] reductase (NADH) (n-C14:0) | H+ + NADH + trans-Tetradec-2-enoyl-[acyl-carrier protein] -> Myristoyl-ACP (n-C14:0ACP) + NAD+ | cytosol | 1.3.1.9 | ESTG_RS06415 | -
3OAS160: 3-oxoacyl-[acyl-carrier-protein] synthase (n-C16:0) | H+ + Malonyl-[acyl-carrier protein] + Myristoyl-ACP (n-C14:0ACP) -> 3-Oxohexadecanoyl-[acyl-carrier protein] + acyl carrier protein + CO2 | cytosol | 2.3.1.41 | (ESTG_RS07565 and ESTG_RS07585) or ESTG_RS21010 | -
3OAR160: 3-oxoacyl-[acyl-carrier-protein] reductase (n-C16:0) | 3-Oxohexadecanoyl-[acyl-carrier protein] + H+ + NADPH <-> R-3-hydroxypalmitoyl-[acyl-carrier protein] + NADP+ | cytosol | 1.1.1.100 | ESTG_RS07575 or ESTG_RS05495 | -
3HAD160: 3-hydroxyacyl-[acyl-carrier-protein] dehydratase (n-C16:0) | R-3-hydroxypalmitoyl-[acyl-carrier protein] -> H2O + trans-Hexadec-2-enoyl-[acyl-carrier protein] | cytosol | 4.2.1.59 | - | -
EAR160x: enoyl-[acyl-carrier-protein] reductase (NADH) (n-C16:0) | H+ + NADH + trans-Hexadec-2-enoyl-[acyl-carrier protein] -> NAD+ + Palmitoyl-ACP (n-C16:0ACP) | cytosol | 1.3.1.9 | ESTG_RS06415 | -
3OAS180: 3-oxoacyl-[acyl-carrier-protein] synthase (n-C18:0) | H+ + Malonyl-[acyl-carrier protein] + Palmitoyl-ACP (n-C16:0ACP) -> 3-Oxooctadecanoyl-[acyl-carrier protein] + acyl carrier protein + CO2 | cytosol | 2.3.1.41 | ESTG_RS07585 and ESTG_RS07565 | -
3OAR180: 3-oxoacyl-[acyl-carrier-protein] reductase (n-C18:0) | 3-Oxooctadecanoyl-[acyl-carrier protein] + H+ + NADPH <-> (R)-3-Hydroxyoctadecanoyl-[acyl-carrier protein] + NADP+ | cytosol | 1.1.1.100 | ESTG_RS05495 or ESTG_RS07575 | -
3HAD180: 3-hydroxyacyl-[acyl-carrier-protein] dehydratase (n-C18:0) | (R)-3-Hydroxyoctadecanoyl-[acyl-carrier protein] -> H2O + trans-octadec-2-enoyl-[acyl-carrier protein] | cytosol | 4.2.1.59 | - | -
EAR180x: enoyl-[acyl-carrier-protein] reductase (NADH) (n-C18:0) | H+ + NADH + trans-octadec-2-enoyl-[acyl-carrier protein] -> NAD+ + Octadecanoyl-ACP (n-C18:0ACP) | cytosol | 1.3.1.9 | ESTG_RS06415 | -
3OAS100: 3-oxoacyl-[acyl-carrier-protein] synthase (n-C10:0) | H+ + Malonyl-[acyl-carrier protein] + Octanoyl-ACP (n-C8:0ACP) -> 3-Oxodecanoyl-[acyl-carrier protein] + acyl carrier protein + CO2 | cytosol | 2.3.1.41 | (ESTG_RS07585 and ESTG_RS07565) or ESTG_RS21010 | -
3OAR100: 3-oxoacyl-[acyl-carrier-protein] reductase (n-C10:0) | 3-Oxodecanoyl-[acyl-carrier protein] + H+ + NADPH <-> (R)-3-Hydroxydecanoyl-[acyl-carrier protein] + NADP+ | cytosol | 1.1.1.100 | ESTG_RS05495 or ESTG_RS07575 | -
3HAD100: 3-hydroxyacyl-[acyl-carrier-protein] dehydratase (n-C10:0) | (R)-3-Hydroxydecanoyl-[acyl-carrier protein] -> H2O + trans-Dec-2-enoyl-[acyl-carrier protein] | cytosol | 4.2.1.59 | - | -
EAR100x: enoyl-[acyl-carrier-protein] reductase (NADH) (n-C10:0) | H+ + NADH + trans-Dec-2-enoyl-[acyl-carrier protein] -> Decanoyl-ACP (n-C10:0ACP) + NAD+ | cytosol | 1.3.1.9 | ESTG_RS06415 | -
3OAS120: 3-oxoacyl-[acyl-carrier-protein] synthase (n-C12:0) | Decanoyl-ACP (n-C10:0ACP) + H+ + Malonyl-[acyl-carrier protein] -> 3-Oxododecanoyl-[acyl-carrier protein] + acyl carrier protein + CO2 | cytosol | 2.3.1.41 | (ESTG_RS07565 and ESTG_RS07585) or ESTG_RS21010 | -
3OAR120: 3-oxoacyl-[acyl-carrier-protein] reductase (n-C12:0) | 3-Oxododecanoyl-[acyl-carrier protein] + H+ + NADPH <-> (R)-3-Hydroxydodecanoyl-[acyl-carrier protein] + NADP+ | cytosol | 1.1.1.100 | ESTG_RS07575 or ESTG_RS05495 | -
3HAD120: 3-hydroxyacyl-[acyl-carrier-protein] dehydratase (n-C12:0) | (R)-3-Hydroxydodecanoyl-[acyl-carrier protein] -> H2O + trans-Dodec-2-enoyl-[acyl-carrier protein] | cytosol | 4.2.1.59 | - | -
EAR120x: enoyl-[acyl-carrier-protein] reductase (NADH) (n-C12:0) | H+ + NADH + trans-Dodec-2-enoyl-[acyl-carrier protein] -> Dodecanoyl-ACP (n-C12:0ACP) + NAD+ | cytosol | 1.3.1.9 | ESTG_RS06415 | -
3OAS10M12: 10-methyl-dodecanoyl-ACPmalonyl-[acyl-carrier-protein] C-acyltransferase (decarboxylating) | 10-methyl-dodecanoyl-ACP + H+ + Malonyl-[acyl-carrier protein] -> 12-methyl-3-oxo-tetra-decanoyl-ACP + acyl carrier protein + CO2 | cytosol | 2.3.1.41 | ESTG_RS07585 and ESTG_RS07565 | -
3OAR12M14: 12-methyl-3-oxo-tetra-decanoyl-ACPNADP+ oxidoreductase | 12-methyl-3-oxo-tetra-decanoyl-ACP + H+ + NADPH <-> 12-methyl-3-hydroxy-tetra-decanoyl-ACP + NADP+ | cytosol | 1.1.1.100 | ESTG_RS07575 or ESTG_RS05495 | -
3HAD12M14: 12-methyl-3-hydroxy-tetra-decanoyl-ACP hydro-lyase | 12-methyl-3-hydroxy-tetra-decanoyl-ACP -> 12-methyl-trans-tetra-dec-2-enoyl-ACP + H2O | cytosol | 4.2.1.59 | - | -
EAR12M14x: 12-methyl-trans-tetra-dec-2-enoyl-ACPNAD+ oxidoreductase (A-specific) | 12-methyl-trans-tetra-dec-2-enoyl-ACP + H+ + NADH -> 12-methyl-tetra-decanoyl-ACP + NAD+ | cytosol | 1.3.1.9 | ESTG_RS06415 | -
3OAS12M14: 12-methyl-tetra-decanoyl-ACPmalonyl-[acyl-carrier-protein] C-acyltransferase (decarboxylating) | 12-methyl-tetra-decanoyl-ACP + H+ + Malonyl-[acyl-carrier protein] -> 14-methyl-3-oxo-hexa-decanoyl-ACP + acyl carrier protein + CO2 | cytosol | 2.3.1.41 | ESTG_RS07585 and ESTG_RS07565 | -
3OAR14M16: 14-methyl-3-oxo-hexa-decanoyl-ACPNADP+ oxidoreductase | 14-methyl-3-oxo-hexa-decanoyl-ACP + H+ + NADPH <-> 14-methyl-3-hydroxy-hexa-decanoyl-ACP + NADP+ | cytosol | 1.1.1.100 | ESTG_RS05495 or ESTG_RS07575 | -
3HAD14M16: 14-methyl-3-hydroxy-hexa-decanoyl-ACP hydro-lyase | 14-methyl-3-hydroxy-hexa-decanoyl-ACP -> 14-methyl-trans-hexa-dec-2-enoyl-ACP + H2O | cytosol | 4.2.1.59 | - | -
EAR14M16x: 14-methyl-trans-hexa-dec-2-enoyl-ACPNAD+ oxidoreductase (A-specific) | 14-methyl-trans-hexa-dec-2-enoyl-ACP + H+ + NADH -> 14-methyl-hexa-decanoyl-ACP + NAD+ | cytosol | 1.3.1.9 | ESTG_RS06415 | -
3OAS11M12: 11-methyl-dodecanoyl-ACPmalonyl-[acyl-carrier-protein] C-acyltransferase (decarboxylating) | 11-methyl-dodecanoyl-ACP + H+ + Malonyl-[acyl-carrier protein] -> 13-methyl-3-oxo-tetra-decanoyl-ACP + acyl carrier protein + CO2 | cytosol | 2.3.1.41 | ESTG_RS07585 and ESTG_RS07565 | -
3OAR13M14: 13-methyl-3-oxo-tetra-decanoyl-ACPNADP+ oxidoreductase | 13-methyl-3-oxo-tetra-decanoyl-ACP + H+ + NADPH <-> 13-methyl-3-hydroxy-tetra-decanoyl-ACP + NADP+ | cytosol | 1.1.1.100 | ESTG_RS05495 or ESTG_RS07575 | -
3HAD13M14: 13-methyl-3-hydroxy-tetra-decanoyl-ACP hydro-lyase | 13-methyl-3-hydroxy-tetra-decanoyl-ACP -> 13-methyl-trans-tetra-dec-2-enoyl-ACP + H2O | cytosol | 4.2.1.59 | - | -
EAR13M14x: 13-methyl-trans-tetra-dec-2-enoyl-ACPNAD+ oxidoreductase (A-specific) | 13-methyl-trans-tetra-dec-2-enoyl-ACP + H+ + NADH -> 13-methyl-tetra-decanoyl-ACP + NAD+ | cytosol | 1.3.1.9 | ESTG_RS06415 | -
3OAS13M14: 13-methyl-tetra-decanoyl-ACPmalonyl-[acyl-carrier-protein] C-acyltransferase (decarboxylating) | 13-methyl-tetra-decanoyl-ACP + H+ + Malonyl-[acyl-carrier protein] -> 15-methyl-3-oxo-hexa-decanoyl-ACP + acyl carrier protein + CO2 | cytosol | 2.3.1.41 | ESTG_RS07585 and ESTG_RS07565 | -
3OAR15M16: 15-methyl-3-oxo-hexa-decanoyl-ACPNADP+ oxidoreductase | 15-methyl-3-oxo-hexa-decanoyl-ACP + H+ + NADPH <-> 15-methyl-3-hydroxy-hexa-decanoyl-ACP + NADP+ | cytosol | 1.1.1.100 | ESTG_RS07575 or ESTG_RS05495 | -
3HAD15M16: 15-methyl-3-hydroxy-hexa-decanoyl-ACP hydro-lyase | 15-methyl-3-hydroxy-hexa-decanoyl-ACP -> 15-methyl-trans-hexa-dec-2-enoyl-ACP + H2O | cytosol | 4.2.1.59 | - | -
EAR15M16x: 15-methyl-trans-hexa-dec-2-enoyl-ACPNAD+ oxidoreductase (A-specific) | 15-methyl-trans-hexa-dec-2-enoyl-ACP + H+ + NADH -> 15-methyl-hexa-decanoyl-ACP + NAD+ | cytosol | 1.3.1.9 | ESTG_RS06415 | -
3OAS12M13: 12-methyl-tridecanoyl-ACPmalonyl-[acyl-carrier-protein] C-acyltransferase (decarboxylating) | 12-methyl-tridecanoyl-ACP + H+ + Malonyl-[acyl-carrier protein] -> 14-methyl-3-oxo-pentadecanoyl-ACP + acyl carrier protein + CO2 | cytosol | 2.3.1.41 | ESTG_RS07565 and ESTG_RS07585 | -
3OAR14M15: 14-methyl-3-oxo-pentadecanoyl-ACPNADP+ oxidoreductase | 14-methyl-3-oxo-pentadecanoyl-ACP + H+ + NADPH <-> 14-methyl-3-hydroxy-pentadecanoyl-ACP + NADP+ | cytosol | 1.1.1.100 | ESTG_RS07575 or ESTG_RS05495 | -
3OAS2M3: 2-methylpropionyl-ACPmalonyl-[acyl-carrier-protein] C-acyltransferase (decarboxylating) | 2-methylpropionyl-ACP,isobutyryl-ACP + H+ + Malonyl-[acyl-carrier protein] -> 4-methyl-3-oxo-pentanoyl-ACP + acyl carrier protein + CO2 | cytosol | 2.3.1.41 | ESTG_RS07585 and ESTG_RS07565 | -
3OAR4M5: 4-methyl-3-oxo-pentanoyl-ACPNADP+ oxidoreductase | 4-methyl-3-oxo-pentanoyl-ACP + H+ + NADPH <-> 4-methyl-3-hydroxy-pentanoyl-ACP + NADP+ | cytosol | 1.1.1.100 | ESTG_RS05495 or ESTG_RS07575 | -
3OAS3M4: 3-methylbutanoyl-ACPmalonyl-[acyl-carrier-protein] C-acyltransferase (decarboxylating) | 3-methylbutanoyl-ACP,isovaleryl-ACP + H+ + Malonyl-[acyl-carrier protein] -> 5-methyl-3-oxo-hexanoyl-ACP + acyl carrier protein + CO2 | cytosol | 2.3.1.41 | ESTG_RS07565 and ESTG_RS07585 | -
3OAR5M6: 5-methyl-3-oxo-hexanoyl-ACPNADP+ oxidoreductase | 5-methyl-3-oxo-hexanoyl-ACP + H+ + NADPH <-> 5-methyl-3-hydroxy-hexanoyl-ACP + NADP+ | cytosol | 1.1.1.100 | ESTG_RS05495 or ESTG_RS07575 | -
3HAD5M6: 5-methyl-3-hydroxy-hexanoyl-ACP hydro-lyase | 5-methyl-3-hydroxy-hexanoyl-ACP -> 5-methyl-trans-hex-2-enoyl-ACP + H2O | cytosol | 4.2.1.59 | - | -
EAR5M6x: 5-methyl-trans-hex-2-enoyl-ACPNAD+ oxidoreductase (A-specific) | 5-methyl-trans-hex-2-enoyl-ACP + H+ + NADH -> 5-methyl-hexanoyl-ACP + NAD+ | cytosol | 1.3.1.9 | ESTG_RS06415 | -
3OAS5M6: 5-methyl-hexanoyl-ACPmalonyl-[acyl-carrier-protein] C-acyltransferase (decarboxylating) | 5-methyl-hexanoyl-ACP + H+ + Malonyl-[acyl-carrier protein] -> 7-methyl-3-oxo-octanoyl-ACP + acyl carrier protein + CO2 | cytosol | 2.3.1.41 | ESTG_RS07565 and ESTG_RS07585 | -
3OAR7M8: 7-methyl-3-oxo-octanoyl-ACPNADP+ oxidoreductase | 7-methyl-3-oxo-octanoyl-ACP + H+ + NADPH <-> 7-methyl-3-hydroxy-octanoyl-ACP + NADP+ | cytosol | 1.1.1.100 | ESTG_RS07575 or ESTG_RS05495 | -
3HAD7M8: 7-methyl-3-hydroxy-octanoyl-ACP hydro-lyase | 7-methyl-3-hydroxy-octanoyl-ACP -> 7-methyl-trans-oct-2-enoyl-ACP + H2O | cytosol | 4.2.1.59 | - | -
EAR7M8x: 7-methyl-trans-oct-2-enoyl-ACPNAD+ oxidoreductase (A-specific) | 7-methyl-trans-oct-2-enoyl-ACP + H+ + NADH -> 7-methyl-octanoyl-ACP + NAD+ | cytosol | 1.3.1.9 | ESTG_RS06415 | -
3OAS7M8: 7-methyl-octanoyl-ACPmalonyl-[acyl-carrier-protein] C-acyltransferase (decarboxylating) | 7-methyl-octanoyl-ACP + H+ + Malonyl-[acyl-carrier protein] -> 9-methyl-3-oxo-decanoyl-ACP + acyl carrier protein + CO2 | cytosol | 2.3.1.41 | ESTG_RS07585 and ESTG_RS07565 | -
3OAR9M10: 9-methyl-3-oxo-decanoyl-ACPNADP+ oxidoreductase | 9-methyl-3-oxo-decanoyl-ACP + H+ + NADPH <-> 9-methyl-3-hydroxy-decanoyl-ACP + NADP+ | cytosol | 1.1.1.100 | ESTG_RS07575 or ESTG_RS05495 | -
3HAD9M10: 9-methyl-3-hydroxy-decanoyl-ACP hydro-lyase | 9-methyl-3-hydroxy-decanoyl-ACP -> 9-methyl-trans-dec-2-enoyl-ACP + H2O | cytosol | 4.2.1.59 | - | -
EAR9M10x: 9-methyl-trans-dec-2-enoyl-ACPNAD+ oxidoreductase (A-specific) | 9-methyl-trans-dec-2-enoyl-ACP + H+ + NADH -> 9-methyl-decanoyl-ACP + NAD+ | cytosol | 1.3.1.9 | ESTG_RS06415 | -
3OAS9M10: 9-methyl-decanoyl-ACPmalonyl-[acyl-carrier-protein] C-acyltransferase (decarboxylating) | 9-methyl-decanoyl-ACP + H+ + Malonyl-[acyl-carrier protein] -> 11-methyl-3-oxo-dodecanoyl-ACP + acyl carrier protein + CO2 | cytosol | 2.3.1.41 | ESTG_RS07585 and ESTG_RS07565 | -
3OAR11M12: 11-methyl-3-oxo-dodecanoyl-ACPNADP+ oxidoreductase | 11-methyl-3-oxo-dodecanoyl-ACP + H+ + NADPH <-> 11-methyl-3-hydroxy-dodecanoyl-ACP + NADP+ | cytosol | 1.1.1.100 | ESTG_RS05495 or ESTG_RS07575 | -
3HAD11M12: 11-methyl-3-hydroxy-dodecanoyl-ACP hydro-lyase | 11-methyl-3-hydroxy-dodecanoyl-ACP -> 11-methyl-trans-dodec-2-enoyl-ACP + H2O | cytosol | 4.2.1.59 | - | -
EAR11M12x: 11-methyl-trans-dodec-2-enoyl-ACPNAD+ oxidoreductase (A-specific) | 11-methyl-trans-dodec-2-enoyl-ACP + H+ + NADH -> 11-methyl-dodecanoyl-ACP + NAD+ | cytosol | 1.3.1.9 | ESTG_RS06415 | -
3OAS4M3O6: 4-methyl-3-oxo-hexanoyl-ACPmalonyl-[acyl-carrier-protein] C-acyltransferase (decarboxylating) | 2-methylbutanoyl-ACP,2-methylbutyryl-ACP + H+ + Malonyl-[acyl-carrier protein] -> 4-methyl-3-oxo-hexanoyl-ACP + acyl carrier protein + CO2 | cytosol | 2.3.1.41 | ESTG_RS07585 and ESTG_RS07565 | -
3OAR4M6: 4-methyl-3-oxo-hexanoyl-ACPNADP+ oxidoreductase | 4-methyl-3-oxo-hexanoyl-ACP + H+ + NADPH <-> 4-methyl-3-hydroxy-hexanoyl-ACP + NADP+ | cytosol | 1.1.1.100 | ESTG_RS05495 or ESTG_RS07575 | -
3HAD4M6: 4-methyl-3-hydroxy-hexanoyl-ACP hydro-lyase | 4-methyl-3-hydroxy-hexanoyl-ACP -> 4-methyl-trans-hex-2-enoyl-ACP + H2O | cytosol | 4.2.1.59 | - | -
EAR4M6x: 4-methyl-trans-hex-2-enoyl-ACPNAD+ oxidoreductase (A-specific) | 4-methyl-trans-hex-2-enoyl-ACP + H+ + NADH -> 4-methyl-hexanoyl-ACP + NAD+ | cytosol | 1.3.1.9 | ESTG_RS06415 | -
3OAS4M6: 4-methyl-hexanoyl-ACPmalonyl-[acyl-carrier-protein] C-acyltransferase (decarboxylating) | 4-methyl-hexanoyl-ACP + H+ + Malonyl-[acyl-carrier protein] -> 6-methyl-3-oxo-octanoyl-ACP + acyl carrier protein + CO2 | cytosol | 2.3.1.41 | ESTG_RS07565 and ESTG_RS07585 | -
3OAR6M8: 6-methyl-3-oxo-octanoyl-ACPNADP+ oxidoreductase | 6-methyl-3-oxo-octanoyl-ACP + H+ + NADPH <-> 6-methyl-3-hydroxy-octanoyl-ACP + NADP+ | cytosol | 1.1.1.100 | ESTG_RS07575 or ESTG_RS05495 | -
3HAD6M8: 6-methyl-3-hydroxy-octanoyl-ACP hydro-lyase | 6-methyl-3-hydroxy-octanoyl-ACP -> 6-methyl-trans-oct-2-enoyl-ACP + H2O | cytosol | 4.2.1.59 | - | -
EAR6M8x: 6-methyl-trans-oct-2-enoyl-ACPNAD+ oxidoreductase (A-specific) | 6-methyl-trans-oct-2-enoyl-ACP + H+ + NADH -> 6-methyl-octanoyl-ACP + NAD+ | cytosol | 1.3.1.9 | ESTG_RS06415 | -
3OAS6M8: 6-methyl-octanoyl-ACPmalonyl-[acyl-carrier-protein] C-acyltransferase (decarboxylating) | 6-methyl-octanoyl-ACP + H+ + Malonyl-[acyl-carrier protein] -> 8-methyl-3-oxo-decanoyl-ACP + acyl carrier protein + CO2 | cytosol | 2.3.1.41 | ESTG_RS07565 and ESTG_RS07585 | -
3OAR8M10: 8-methyl-3-oxo-decanoyl-ACPNADP+ oxidoreductase | 8-methyl-3-oxo-decanoyl-ACP + H+ + NADPH <-> 8-methyl-3-hydroxy-decanoyl-ACP + NADP+ | cytosol | 1.1.1.100 | ESTG_RS07575 or ESTG_RS05495 | -
3HAD8M10: 8-methyl-3-hydroxy-decanoyl-ACP hydro-lyase | 8-methyl-3-hydroxy-decanoyl-ACP -> 8-methyl-trans-dec-2-enoyl-ACP + H2O | cytosol | 4.2.1.59 | - | -
EAR8M10x: 8-methyl-trans-dec-2-enoyl-ACPNAD+ oxidoreductase (A-specific) | 8-methyl-trans-dec-2-enoyl-ACP + H+ + NADH -> 8-methyl-decanoyl-ACP + NAD+ | cytosol | 1.3.1.9 | ESTG_RS06415 | -
3OAS8M10: 8-methyl-decanoyl-ACPmalonyl-[acyl-carrier-protein] C-acyltransferase (decarboxylating) | 8-methyl-decanoyl-ACP + H+ + Malonyl-[acyl-carrier protein] -> 10-methyl-3-oxo-dodecanoyl-ACP + acyl carrier protein + CO2 | cytosol | 2.3.1.41 | ESTG_RS07585 and ESTG_RS07565 | -
3OAR10M12: 10-methyl-3-oxo-dodecanoyl-ACPNADP+ oxidoreductase | 10-methyl-3-oxo-dodecanoyl-ACP + H+ + NADPH <-> 10-methyl-3-hydroxy-dodecanoyl-ACP + NADP+ | cytosol | 1.1.1.100 | ESTG_RS05495 or ESTG_RS07575 | -
3HAD10M12: 10-methyl-3-hydroxy-dodecanoyl-ACP hydro-lyase | 10-methyl-3-hydroxy-dodecanoyl-ACP -> 10-methyl-trans-dodec-2-enoyl-ACP + H2O | cytosol | 4.2.1.59 | - | -
EAR10M12x: 10-methyl-trans-dodec-2-enoyl-ACPNAD+ oxidoreductase (A-specific) | 10-methyl-trans-dodec-2-enoyl-ACP + H+ + NADH -> 10-methyl-dodecanoyl-ACP + NAD+ | cytosol | 1.3.1.9 | ESTG_RS06415 | -
3OAS4M5: 4-methyl-pentanoyl-ACPmalonyl-[acyl-carrier-protein] C-acyltransferase (decarboxylating) | 4-methyl-pentanoyl-ACP + H+ + Malonyl-[acyl-carrier protein] -> 6-methyl-3-oxo-heptanoyl-ACP + acyl carrier protein + CO2 | cytosol | 2.3.1.41 | ESTG_RS07585 and ESTG_RS07565 | -
3OAR6M7: 6-methyl-3-oxo-heptanoyl-ACPNADP+ oxidoreductase | 6-methyl-3-oxo-heptanoyl-ACP + H+ + NADPH <-> 6-methyl-3-hydroxy-heptanoyl-ACP + NADP+ | cytosol | 1.1.1.100 | ESTG_RS07575 or ESTG_RS05495 | -
3OAS60: 3-oxoacyl-[acyl-carrier-protein] synthase (n-C6:0) | Butyryl-ACP (n-C4:0ACP) + H+ + Malonyl-[acyl-carrier protein] -> 3-Oxohexanoyl-[acyl-carrier protein] + acyl carrier protein + CO2 | cytosol | 2.3.1.41 | (ESTG_RS07585 and ESTG_RS07565) or ESTG_RS21010 | -
3OAR60: 3-oxoacyl-[acyl-carrier-protein] reductase (n-C6:0) | 3-Oxohexanoyl-[acyl-carrier protein] + H+ + NADPH <-> (R)-3-Hydroxyhexanoyl-[acyl-carrier protein] + NADP+ | cytosol | 1.1.1.100 | ESTG_RS05495 or ESTG_RS07575 | -
3HAD60: 3-hydroxyacyl-[acyl-carrier-protein] dehydratase (n-C6:0) | (R)-3-Hydroxyhexanoyl-[acyl-carrier protein] -> H2O + trans-Hex-2-enoyl-[acyl-carrier protein] | cytosol | 4.2.1.59 | - | -
EAR60x: enoyl-[acyl-carrier-protein] reductase (NADH) (n-C6:0) | H+ + NADH + trans-Hex-2-enoyl-[acyl-carrier protein] -> Hexanoyl-ACP (n-C6:0ACP) + NAD+ | cytosol | 1.3.1.9 | ESTG_RS06415 | -
3OAS80: 3-oxoacyl-[acyl-carrier-protein] synthase (n-C8:0) | H+ + Hexanoyl-ACP (n-C6:0ACP) + Malonyl-[acyl-carrier protein] -> 3-Oxooctanoyl-[acyl-carrier protein] + acyl carrier protein + CO2 | cytosol | 2.3.1.41 | (ESTG_RS07585 and ESTG_RS07565) or ESTG_RS21010 | -
3OAR80: 3-oxoacyl-[acyl-carrier-protein] reductase (n-C8:0) | 3-Oxooctanoyl-[acyl-carrier protein] + H+ + NADPH <-> (R)-3-Hydroxyoctanoyl-[acyl-carrier protein] + NADP+ | cytosol | 1.1.1.100 | ESTG_RS05495 or ESTG_RS07575 | -
3HAD80: 3-hydroxyacyl-[acyl-carrier-protein] dehydratase (n-C8:0) | (R)-3-Hydroxyoctanoyl-[acyl-carrier protein] -> H2O + trans-Oct-2-enoyl-[acyl-carrier protein] | cytosol | 4.2.1.59 | - | -
EAR80x: enoyl-[acyl-carrier-protein] reductase (NADH) (n-C8:0) | H+ + NADH + trans-Oct-2-enoyl-[acyl-carrier protein] -> NAD+ + Octanoyl-ACP (n-C8:0ACP) | cytosol | 1.3.1.9 | ESTG_RS06415 | -
3OAS6M7: 6-methyl-heptanoyl-ACPmalonyl-[acyl-carrier-protein] C-acyltransferase (decarboxylating) | 6-methyl-heptanoyl-ACP + H+ + Malonyl-[acyl-carrier protein] -> 8-methyl-3-oxo-nonanoyl-ACP + acyl carrier protein + CO2 | cytosol | 2.3.1.41 | ESTG_RS07585 and ESTG_RS07565 | -
3OAR8M9: 8-methyl-3-oxo-nonanoyl-ACPNADP+ oxidoreductase | 8-methyl-3-oxo-nonanoyl-ACP + H+ + NADPH <-> 8-methyl-3-hydroxy-nonanoyl-ACP + NADP+ | cytosol | 1.1.1.100 | ESTG_RS05495 or ESTG_RS07575 | -
3OAS8M9: 8-methyl-nonanoyl-ACPmalonyl-[acyl-carrier-protein] C-acyltransferase (decarboxylating) | 8-methyl-nonanoyl-ACP + H+ + Malonyl-[acyl-carrier protein] -> 10-methyl-3-oxo-undecanoyl-ACP + acyl carrier protein + CO2 | cytosol | 2.3.1.41 | ESTG_RS07585 and ESTG_RS07565 | -
3OAR10M11: 10-methyl-3-oxo-undecanoyl-ACPNADP+ oxidoreductase | 10-methyl-3-oxo-undecanoyl-ACP + H+ + NADPH <-> 10-methyl-3-hydroxy-undecanoyl-ACP + NADP+ | cytosol | 1.1.1.100 | ESTG_RS05495 or ESTG_RS07575 | -
KAS14: beta-ketoacyl-ACP synthase | Acetyl-ACP + H+ + Malonyl-[acyl-carrier protein] -> acyl carrier protein + Acetoacetyl-ACP + CO2 | cytosol | 2.3.1.41 | (ESTG_RS07585 and ESTG_RS07565) or ESTG_RS21010 | -
3OAR40: 3-oxoacyl-[acyl-carrier-protein] reductase (n-C4:0) | Acetoacetyl-ACP + H+ + NADPH <-> (3R)-3-Hydroxyacyl-[acyl-carrier protein] + NADP+ | cytosol | 1.1.1.100 | ESTG_RS05495 or ESTG_RS07575 | -
3HAD40: 3-hydroxyacyl-[acyl-carrier-protein] dehydratase (n-C4:0) | (3R)-3-Hydroxyacyl-[acyl-carrier protein] -> But-2-enoyl-[acyl-carrier protein] + H2O | cytosol | 4.2.1.59 | - | -
EAR40x: enoyl-[acyl-carrier-protein] reductase (NADH) (n-C4:0) | But-2-enoyl-[acyl-carrier protein] + H+ + NADH -> Butyryl-ACP (n-C4:0ACP) + NAD+ | cytosol | 1.3.1.9 | ESTG_RS06415 | -
EAR12M13x: 12-methyl-trans-tridec-2-enoyl-ACPNAD+ oxidoreductase (A-specific) | 12-methyl-trans-tridec-2-enoyl-ACP + H+ + NADH -> 12-methyl-tridecanoyl-ACP + NAD+ | cytosol | 1.3.1.9 | ESTG_RS06415 | -
EAR14M15x: 14-methyl-trans-pentadec-2-enoyl-ACPNAD+ oxidoreductase (A-specific) | 14-methyl-trans-pentadec-2-enoyl-ACP + H+ + NADH -> 14-methyl-pentadecanoyl-ACP + NAD+ | cytosol | 1.3.1.9 | ESTG_RS06415 | -
EAR4M5x: 4-methyl-trans-pent-2-enoyl-ACPNAD+ oxidoreductase (A-specific) | 4-methyl-trans-pent-2-enoyl-ACP + H+ + NADH -> 4-methyl-pentanoyl-ACP + NAD+ | cytosol | 1.3.1.9 | ESTG_RS06415 | -
EAR6M7x: 6-methyl-trans-hept-2-enoyl-ACPNAD+ oxidoreductase (A-specific) | 6-methyl-trans-hept-2-enoyl-ACP + H+ + NADH -> 6-methyl-heptanoyl-ACP + NAD+ | cytosol | 1.3.1.9 | ESTG_RS06415 | -
EAR8M9x: 8-methyl-trans-non-2-enoyl-ACPNAD+ oxidoreductase (A-specific) | 8-methyl-trans-non-2-enoyl-ACP + H+ + NADH -> 8-methyl-nonanoyl-ACP + NAD+ | cytosol | 1.3.1.9 | ESTG_RS06415 | -
ECOAH12: 3-hydroxyacyl-CoA dehydratase (3-hydroxyisobutyryl-CoA) | 2-Methylprop-2-enoyl-CoA + H2O -> (S)-3-Hydroxyisobutyryl-CoA | cytosol | 4.2.1.17 | ESTG_RS20925 or ESTG_RS12245 | -
ECOAH1R: 3-hydroxyacyl-CoA ((R)-3-hydroxybutanoyl-CoA) | (R)-3-hydroxybutanoyl-CoA(4-) <-> crotonoyl-CoA(4-) + H2O | cytosol | 4.2.1.55 | ESTG_RS05505 | -
ECOAH1: 3-hydroxyacyl-CoA dehydratase (3-hydroxybutanoyl-CoA) | (S)-3-hydroxybutanoyl-CoA(4-) <-> crotonoyl-CoA(4-) + H2O | cytosol | 4.2.1.17 | ESTG_RS12245 or ESTG_RS20925 | -
ECOAH9: 2-Methylprop-2-enoyl-CoA (2-Methylbut-2-enoyl-CoA) | 2-methylcrotonoyl-CoA(4-) + H2O <-> (2S,3S)-3-hydroxy-2-methylbutanoyl-CoA(4-) | cytosol | 4.2.1.17 | ESTG_RS12245 or ESTG_RS20925 | -
HACD9: 3-hydroxyacyl-CoA dehydrogenase (2-Methylacetoacetyl-CoA) | (2S,3S)-3-hydroxy-2-methylbutanoyl-CoA(4-) + NAD+ <-> 2-methylacetoacetyl-CoA(4-) + H+ + NADH | cytosol | 1.1.1.35 | ((ESTG_RS20925 or ESTG_RS12245) and unknown gene) or (ESTG_RS20925 or ESTG_RS12245) | -
FACOAL140i: Fatty-Acid- Coenzyme A Ligase (Tetradecanoate) | ATP + CoA + tetradecanoate (n-C14:0) -> AMP + Diphosphate + Tetradecanoyl-CoA (n-C14:0CoA) | cytosol | 6.2.1.3 | WP_001295492.1 or ESTG_RS23775 | -
FACOAL160i: C160 Fatty Acid Activation | ATP + CoA + Hexadecanoate (n-C16:0) -> AMP + Palmitoyl-CoA (n-C16:0CoA) + Diphosphate | cytosol | 6.2.1.3 | WP_001295492.1 or ESTG_RS23775 | -
FACOAL161: Fatty-Acid- Coenzyme A Ligase (Hexadecenoate) | ATP + CoA + Hexadecenoate (n-C16:1) <-> AMP + Hexadecenoyl-CoA (n-C16:1CoA) + Diphosphate | cytosol | - | ESTG_RS23775 or WP_001295492.1 | -
FACOAL180i: C180 Fatty Acid Activation | ATP + CoA + octadecanoate (n-C18:0) -> AMP + Diphosphate + Stearoyl-CoA (n-C18:0CoA) | cytosol | 6.2.1.3 | ESTG_RS23775 or WP_001295492.1 | -
FACOAL181i: C181 Fatty Acid Activation | ATP + CoA + octadecenoate (n-C18:1) -> AMP + Octadecenoyl-CoA (n-C18:1CoA) + Diphosphate | cytosol | 6.2.1.3 | ESTG_RS23775 or WP_001295492.1 | -
FACOALAI15: fatty-acid--CoA ligase (ANTEISO15) | ATP + CoA + Fatty acid (Anteiso-C15:0) <-> fa4coa,Anteiso-C15:0 CoA Anteisopentadecanoyl-CoA + AMP + Diphosphate | cytosol | 6.2.1.3 | WP_001295492.1 or ESTG_RS23775 | -
FACOALAI17: fatty-acid--CoA ligase (ANTEISO17) | ATP + CoA + Fatty acid (Anteiso-C17:0) <-> fa12coa,Anteiso-C17:0 CoA Anteisoheptadecanoyl-CoA + AMP + Diphosphate | cytosol | 6.2.1.3 | WP_001295492.1 or ESTG_RS23775 | -
FACOALI14: fatty-acid--CoA ligase (ISO14) | ATP + CoA + Fatty acid (Iso-C14:0) <-> AMP + fa1coa,Iso-C14:0 CoA Isotetradecanoyl-CoA + Diphosphate | cytosol | 6.2.1.3 | WP_001295492.1 or ESTG_RS23775 | -
FACOALI15: fatty-acid--CoA ligase (ISO15) | ATP + CoA + Fatty acid (Iso-C15:0) <-> AMP + fa3coa,Iso-C15:0 CoA Isopentadecanoyl-CoA + Diphosphate | cytosol | 6.2.1.3 | ESTG_RS23775 or WP_001295492.1 | -
FACOALI16: fatty-acid--CoA ligase (ISO16) | ATP + CoA + Fatty acid (iso-C16:0) <-> AMP + fa6coa,Iso-C16:0 CoA Isohexadecanoyl-CoA + Diphosphate | cytosol | 6.2.1.3 | WP_001295492.1 or ESTG_RS23775 | -
FACOALI17: fatty-acid--CoA ligase (ISO17) | ATP + CoA + Fatty acid (Iso-C17:0) <-> AMP + fa11coa, Iso-C17:0 CoA Isoheptadecanoyl-CoA + Diphosphate | cytosol | 6.2.1.3 | ESTG_RS23775 or WP_001295492.1 | -
HACD1: 3-hydroxyacyl-CoA dehydrogenase (acetoacetyl-CoA) | Acetoacetyl-CoA + H+ + NADH <-> (S)-3-hydroxybutanoyl-CoA(4-) + NAD+ | cytosol | 1.1.1.35 | ((ESTG_RS12245 or ESTG_RS20925) and unknown gene) or (ESTG_RS12245 or ESTG_RS20925) | -
HACD2: 3-hydroxyacyl-CoA dehydrogenase (3-oxohexanoyl-CoA) | 3-Oxohexanoyl-CoA + H+ + NADH <-> (S)-3-Hydroxyhexanoyl-CoA + NAD+ | cytosol | 1.1.1.35 | (unknown gene and (ESTG_RS20925 or ESTG_RS12245)) or (ESTG_RS12245 or ESTG_RS20925) | -
HACD3: 3-hydroxyacyl-CoA dehydrogenase (3-oxooctanoyl-CoA) | 3-Oxooctanoyl-CoA + H+ + NADH <-> (S)-3-Hydroxyoctanoyl-CoA + NAD+ | cytosol | 1.1.1.35 | ((ESTG_RS20925 or ESTG_RS12245) and unknown gene) or (ESTG_RS20925 or ESTG_RS12245) | -
ECOAH3: 3-hydroxyacyl-CoA dehydratase (3-hydroxyoctanoyl-CoA) | (S)-3-Hydroxyoctanoyl-CoA <-> H2O + trans-Oct-2-enoyl-CoA | cytosol | 4.2.1.17 | ESTG_RS12245 or ESTG_RS20925 | -
HACD4: 3-hydroxyacyl-CoA dehydrogenase (3-oxodecanoyl-CoA) | 3-Oxodecanoyl-CoA + H+ + NADH <-> (S)-3-Hydroxydecanoyl-CoA + NAD+ | cytosol | 1.1.1.35 | (unknown gene and (ESTG_RS12245 or ESTG_RS20925)) or (ESTG_RS20925 or ESTG_RS12245) | -
ECOAH4: 3-hydroxyacyl-CoA dehydratase (3-hydroxydecanoyl-CoA) | (S)-3-Hydroxydecanoyl-CoA <-> trans-Dec-2-enoyl-CoA + H2O | cytosol | 4.2.1.17 | ESTG_RS12245 or ESTG_RS20925 | -
HACD5: 3-hydroxyacyl-CoA dehydrogenase (3-oxododecanoyl-CoA) | 3-Oxododecanoyl-CoA + H+ + NADH <-> (S)-3-Hydroxydodecanoyl-CoA + NAD+ | cytosol | 1.1.1.35 | ((ESTG_RS20925 or ESTG_RS12245) and unknown gene) or (ESTG_RS20925 or ESTG_RS12245) | -
ECOAH5: 3-hydroxyacyl-CoA dehydratase (3-hydroxydodecanoyl-CoA) | (S)-3-Hydroxydodecanoyl-CoA <-> trans-Dodec-2-enoyl-CoA + H2O | cytosol | 4.2.1.17 | ESTG_RS12245 or ESTG_RS20925 | -
HACD6: 3-hydroxyacyl-CoA dehydrogenase (3-oxotetradecanoyl-CoA) | 3-Oxotetradecanoyl-CoA + H+ + NADH <-> (S)-3-Hydroxytetradecanoyl-CoA + NAD+ | cytosol | 1.1.1.35 | (unknown gene and (ESTG_RS12245 or ESTG_RS20925)) or (ESTG_RS12245 or ESTG_RS20925) | -
ECOAH6: 3-hydroxyacyl-CoA dehydratase (3-hydroxytetradecanoyl-CoA) | (S)-3-Hydroxytetradecanoyl-CoA <-> H2O + trans-Tetradec-2-enoyl-CoA | cytosol | 4.2.1.17 | ESTG_RS12245 or ESTG_RS20925 | -
HACD7: 3-hydroxyacyl-CoA dehydrogenase (3-oxohexadecanoyl-CoA) | 3-oxopalmitoyl-CoA(4-) + H+ + NADH <-> (S)-3-Hydroxyhexadecanoyl-CoA + NAD+ | cytosol | 1.1.1.35 | (unknown gene and (ESTG_RS12245 or ESTG_RS20925)) or (ESTG_RS12245 or ESTG_RS20925) | -
ECOAH7: 3-hydroxyacyl-CoA dehydratase (3-hydroxyhexadecanoyl-CoA) | (S)-3-Hydroxyhexadecanoyl-CoA <-> H2O + trans-Hexadec-2-enoyl-CoA | cytosol | 4.2.1.17 | ESTG_RS20925 or ESTG_RS12245 | -
HADPCOADH3: 3-hydroxyadipyl-CoA dehydrogenase (NADH) | (3S)-3-Hydroxyadipyl-CoA + NAD+ -> H+ + NADH + 3-Oxoadipyl-CoA | cytosol | 1.1.1.35 | ((ESTG_RS12245 or ESTG_RS20925) and unknown gene) or (ESTG_RS12245 or ESTG_RS20925) | -
RE0578C: Palmitoyl Coenzyme A Hydrolase | docosanoylcoa + H2O <-> CoA + Behenic acid + H+ | cytosol | - | ESTG_RS21785 or ESTG_RS02695 | -
RE0579C: Palmitoyl Coenzyme A Hydrolase | H2O + tetracosanoyl-CoA (n-C24:0CoA) <-> CoA + H+ + lignocerate | cytosol | 3.1.2.2 | ESTG_RS02695 or ESTG_RS21785 | -
RE3237C: RE3237 | H2O + nervonyl coenzyme A <-> CoA + H+ + nervonate | cytosol | - | ESTG_RS21785 or ESTG_RS02695 | -
RE3238C: RE3238 | 11-cis-eicosenoyl-CoA + H2O <-> Eicosenoic acid + CoA + H+ | cytosol | - | ESTG_RS02695 or ESTG_RS21785 | -
RE3239C: RE3239 | cis-13-docosenoyl-CoA + H2O <-> CoA + docosenoic acid (C22:1) + H+ | cytosol | - | ESTG_RS02695 or ESTG_RS21785 | -

Genes: ESTG_RS05495, ESTG_RS07575, ESTG_RS07585, ESTG_RS07565, ESTG_RS21010, ESTG_RS06415, ESTG_RS12245, ESTG_RS20925, ESTG_RS05505, WP_001295492.1, ESTG_RS23775, ESTG_RS21785, ESTG_RS02695